One subsystem of KBase model GCF_000219605.1, a genome-scale metabolic model of Stutzerimonas stutzeri: 5 reactions and 13 genes.
The model file names no subsystems; reactions are grouped by the subsystem or pathway that their identifiers have in BiGG, VMH, KEGG or MetaCyc, so a group may be only a fragment of its pathway.

- H2O + H+ + 2-Phenylacetamide <-> NH3 + PACT in the cytosol. 2-phenylacetamide amidohydrolase (EC 3.5.1.4), encoded by PSTAB_RS15240.
- O2 + L-Phenylalanine + Tetrahydrobiopterin -> H2O + L-Tyrosine + Dihydrobiopterin in the cytosol. L-Phenylalanine,tetrahydrobiopterin:oxygen oxidoreductase (4-hydroxylating) (EC 1.14.16.1), encoded by PSTAB_RS17530.
- NAD + 4 H+ + (3S)-3-Hydroxyadipyl-CoA <-> NADH + 3-Oxoadipyl-CoA in the cytosol. (S)-3-hydroxyacyl-CoA:NAD+ oxidoreductase (EC 1.1.1.157, 1.1.1.35), encoded by PSTAB_RS05595 and PSTAB_RS08075 and PSTAB_RS02550 and PSTAB_RS00760 and PSTAB_RS01705 and PSTAB_RS09015.
- 2-Oxoglutarate + L-Phenylalanine <-> L-Glutamate + Phenylpyruvate in the cytosol. L-Phenylalanine:2-oxoglutarate aminotransferase (EC 2.6.1.1, 2.6.1.5, 2.6.1.57), encoded by PSTAB_RS15080 or (PSTAB_RS11070 and PSTAB_RS04765) or PSTAB_RS15080.
- O2 + Phenylpyruvate -> CO2 + 2-Hydroxyphenylacetate in the cytosol. Phenylpyruvate:oxygen oxidoreductase (hydroxylating,decarboxylating) (EC 1.13.11.27), encoded by PSTAB_RS03845 and PSTAB_RS01310.

Genes: PSTAB_RS15240, PSTAB_RS03845, PSTAB_RS01310, PSTAB_RS17530, PSTAB_RS05595, PSTAB_RS08075, PSTAB_RS02550, PSTAB_RS00760, PSTAB_RS01705, PSTAB_RS09015, PSTAB_RS15080, PSTAB_RS11070, PSTAB_RS04765

Subsystem: Phenylalanine metabolism